One subsystem of Path2Models BMID000000140342, a genome-scale metabolic model of Corynebacterium resistens (strain DSM 45100 / JCM 12819 / GTC 2026): 6 reactions and 13 genes.
The model assigns no subsystems; reactions are grouped by the KEGG pathway of their KEGG reaction, so a group may be only a fragment of its pathway. Arrows are two-way because the pipeline did not curate directions.

1. R03898, EC 4.2.1.35
   H2O + citraconate(2-) ⇌ D-erythro-3-methylmalate(2-)  (intracellular)
   Genes: CRES_1314 or CRES_1315

2. (2R,3S)-3-methylmalate:NAD+ oxidoreductase, EC 1.1.1.85, 1.1.1.n5
   NADH(2-) + CO(2) + 2-oxobutanoate ⇌ D-erythro-3-methylmalate(2-) + NAD(+)  (intracellular)
   Genes: CRES_1363

3. (R)-2-Methylmalate hydro-lyase, EC 4.2.1.35
   H2O + citraconate(2-) ⇌ D-citramalate(2-)  (intracellular)
   Genes: CRES_1314 or CRES_1315 or MetaCyc_GIVW_1347_MONOMER or MetaCyc_GIVW_1348_MONOMER

4. pyruvate:pyruvate acetaldehydetransferase (decarboxylating), EC 2.2.1.6, 4.1.3.18
   H(+) + 2 pyruvate ⇌ CO(2) + 2-acetyllactate  (intracellular)
   Genes: CRES_1371 or CRES_1372 or MetaCyc_GIVW_1406_MONOMER or MetaCyc_GIVW_1407_MONOMER

5. 2-Acetolactate carboxy-lyase, EC 4.1.1.5
   H(+) + 2-acetyllactate ⇌ CO(2) + (R)-acetoin  (intracellular)
   Genes: CRES_0559 or MetaCyc_GIVW_576_MONOMER

6. Itaconate:CoA ligase (ADP-forming), EC 6.2.1.5
   CoA + itaconate(2-) + ATP ⇌ itaconyl-CoA(5-) + ADP + phosphate  (intracellular)
   Genes: CRES_1784 or CRES_1785

Subsystem: C5-Branched dibasic acid metabolism